One subsystem of AGORA2 Escherichia coli O55 H7 str CB9615, a genome-scale metabolic model of Escherichia coli O55 H7 str CB9615, version 2.01: 1139 reactions (part 5 of 6).

- D-Mannitol [extracellular space] ⇌ D-Mannitol [periplasm]. D-Mannitol diffusion extracellular to periplasm, no gene assigned.
- D-Mannitol [periplasm] + Phosphoenolpyruvate [cytosol] → D-Mannitol 1-phosphate [cytosol] + Pyruvate [cytosol]. mannitol transport via PEP:Pyr PTS, periplasmatic, no gene assigned.
- 3-(n-Morpholino)Propanesulfonic Acid [extracellular space] ⇌ 3-(n-Morpholino)Propanesulfonic Acid [periplasm]. 3-(n-Morpholino)Propanesulfonic Acid diffusion extracellular to periplasm, no gene assigned.
- ATP [cytosol] + Water [cytosol] + 3-(n-Morpholino)Propanesulfonic Acid [periplasm] → ADP [cytosol] + proton [cytosol] + 3-(n-Morpholino)Propanesulfonic Acid [cytosol] + hydrogenphosphate [cytosol]. MOPS transport via ABC system, periplasmatic, no gene assigned.
- Menaquinone 7 [cytosol] → Menaquinone 7 [periplasm]. Menaquinone 7 secretion, periplasmatic, no gene assigned.
- Menaquinone 7 [extracellular space] ⇌ Menaquinone 7 [periplasm]. Menaquinone 7 diffusion extracellular to periplasm, no gene assigned.
- Morphine 3-Glucuronide [extracellular space] ⇌ Morphine 3-Glucuronide [periplasm]. Morphine 3-Glucuronide diffusion extracellular to periplasm, no gene assigned.
- proton [periplasm] + Morphine 3-Glucuronide [periplasm] → proton [cytosol] + Morphine 3-Glucuronide [cytosol]. Glucuronate transport in via proton symport Morphine 3-Glucuronide, periplasmatic, no gene assigned.
- Morphine 6-Glucuronide [extracellular space] ⇌ Morphine 6-Glucuronide [periplasm]. Morphine 6-Glucuronide diffusion extracellular to periplasm, no gene assigned.
- proton [periplasm] + Morphine 6-Glucuronide [periplasm] → proton [cytosol] + Morphine 6-Glucuronide [cytosol]. Glucuronate transport in via proton symport Morphine 6-Glucuronide, periplasmatic, no gene assigned.
- Morphine [cytosol] → Morphine [periplasm]. beta-glucuronidase reaction product export Morphine, periplasmatic, no gene assigned.
- Morphine [extracellular space] ⇌ Morphine [periplasm]. Morphine diffusion extracellular to periplasm, no gene assigned.
- methanesulfonate [extracellular space] ⇌ methanesulfonate [periplasm]. methanesulfonate diffusion extracellular to periplasm, no gene assigned.
- ATP [cytosol] + Water [cytosol] + methanesulfonate [periplasm] → ADP [cytosol] + proton [cytosol] + methanesulfonate [cytosol] + hydrogenphosphate [cytosol]. methanesulfonate transport via ABC system (periplasm), periplasmatic, no gene assigned.
- 5-Methyltetrahydrofolate [cytosol] → 5-Methyltetrahydrofolate [periplasm]. Transport of Thf, Extracellular , periplasmatic, no gene assigned.
- Metronidazole Beta-D-Glucuronide [extracellular space] ⇌ Metronidazole Beta-D-Glucuronide [periplasm]. Metronidazole Beta-D-Glucuronide diffusion extracellular to periplasm, no gene assigned.
- proton [periplasm] + Metronidazole Beta-D-Glucuronide [periplasm] → proton [cytosol] + Metronidazole Beta-D-Glucuronide [cytosol]. Glucuronate transport in via proton symport Metronidazole Beta-D-Glucuronide, periplasmatic, no gene assigned.
- Metronidazole [cytosol] → Metronidazole [periplasm]. beta-glucuronidase reaction product export Metronidazole, periplasmatic, no gene assigned.
- Metronidazole [extracellular space] ⇌ Metronidazole [periplasm]. Metronidazole diffusion extracellular to periplasm, no gene assigned.
- Sodium [extracellular space] ⇌ Sodium [periplasm]. Sodium diffusion extracellular to periplasm, no gene assigned.
- proton [cytosol] + Nicotinate [cytosol] ⇌ proton [periplasm] + Nicotinate [periplasm]. Nicotinic acid transport by proton symport reversible, periplasmatic, no gene assigned.
- Nicotinate [extracellular space] ⇌ Nicotinate [periplasm]. Nicotinate diffusion extracellular to periplasm, no gene assigned.
- proton [periplasm] + Sodium [cytosol] ⇌ proton [cytosol] + Sodium [periplasm]. Sodium Proton Antiporter (H:Na Is 1:1), periplasmatic, no gene assigned.
- proton [cytosol] + Nicotinamide [cytosol] ⇌ proton [periplasm] + Nicotinamide [periplasm]. Nicotinamide transport by proton symport reversible, periplasmatic, no gene assigned.
- Nicotinamide [extracellular space] ⇌ Nicotinamide [periplasm]. Nicotinamide diffusion extracellular to periplasm, no gene assigned.
- Nitrosochloramphenicol [extracellular space] ⇌ Nitrosochloramphenicol [periplasm]. Nitrosochloramphenicol diffusion extracellular to periplasm, no gene assigned.
- Ammonium [periplasm] ⇌ Ammonium [cytosol]. Transport of Ammonium ion, periplasmatic, no gene assigned.
- Ammonium [extracellular space] ⇌ Ammonium [periplasm]. Ammonium diffusion extracellular to periplasm, no gene assigned.
- NMN [extracellular space] ⇌ NMN [periplasm]. NMN diffusion extracellular to periplasm, no gene assigned.
- NMN [periplasm] → NMN [cytosol]. NMN permease, periplasmatic, no gene assigned.
- Nitrite [extracellular space] ⇌ Nitrite [periplasm]. Nitrite diffusion extracellular to periplasm, no gene assigned.
- proton [periplasm] + Nitrite [periplasm] → proton [cytosol] + Nitrite [cytosol]. nitrite transport in via proton symport, irreversible, periplasmatic, no gene assigned.
- Nitrite [cytosol] + Nitrate [periplasm] → Nitrite [periplasm] + Nitrate [cytosol]. nitrate transport in via nitrite antiport, periplasmatic, no gene assigned.
- Nitrate [extracellular space] ⇌ Nitrate [periplasm]. Nitrate diffusion extracellular to periplasm, no gene assigned.
- ATP [cytosol] + Water [cytosol] + Nitrate [periplasm] → ADP [cytosol] + proton [cytosol] + Nitrate [cytosol] + hydrogenphosphate [cytosol]. nitrate transport via ABC system, periplasmatic (EC 3.6.3.26), no gene assigned.
- Nisoldipine (M5) Glucuronide [extracellular space] ⇌ Nisoldipine (M5) Glucuronide [periplasm]. Nisoldipine (M5) Glucuronide diffusion extracellular to periplasm, no gene assigned.
- proton [periplasm] + Nisoldipine (M5) Glucuronide [periplasm] → proton [cytosol] + Nisoldipine (M5) Glucuronide [cytosol]. Glucuronate transport in via proton symport Nisoldipine (M5) Glucuronide, periplasmatic, no gene assigned.
- Nisoldipine (M5) [cytosol] → Nisoldipine (M5) [periplasm]. beta-glucuronidase reaction product export Nisoldipine (M5), periplasmatic, no gene assigned.
- Nisoldipine (M5) [extracellular space] ⇌ Nisoldipine (M5) [periplasm]. Nisoldipine (M5) diffusion extracellular to periplasm, no gene assigned.
- Norverapamil Glucuronide [extracellular space] ⇌ Norverapamil Glucuronide [periplasm]. Norverapamil Glucuronide diffusion extracellular to periplasm, no gene assigned.
- proton [periplasm] + Norverapamil Glucuronide [periplasm] → proton [cytosol] + Norverapamil Glucuronide [cytosol]. Glucuronate transport in via proton symport Norverapamil Glucuronide, periplasmatic, no gene assigned.
- Norverapamil [extracellular space] ⇌ Norverapamil [periplasm]. Norverapamil diffusion extracellular to periplasm, no gene assigned.
- Nitrazepam, Benzalin, Neozepam [extracellular space] ⇌ Nitrazepam, Benzalin, Neozepam [periplasm]. Nitrazepam, Benzalin, Neozepam diffusion extracellular to periplasm, no gene assigned.
- N-Hydroxylated Phenacetin Glucuronide [extracellular space] ⇌ N-Hydroxylated Phenacetin Glucuronide [periplasm]. N-Hydroxylated Phenacetin Glucuronide diffusion extracellular to periplasm, no gene assigned.
- N-Hydroxylated Phenacetin Glucuronide [periplasm] + proton [periplasm] → N-Hydroxylated Phenacetin Glucuronide [cytosol] + proton [cytosol]. Glucuronate transport in via proton symport N-Hydroxylated Phenacetin Glucuronide, periplasmatic, no gene assigned.
- N-Hydroxylated Phenacetin [cytosol] → N-Hydroxylated Phenacetin [periplasm]. beta-glucuronidase reaction product export N-Hydroxylated Phenacetin, periplasmatic, no gene assigned.
- N-Hydroxylated Phenacetin [extracellular space] ⇌ N-Hydroxylated Phenacetin [periplasm]. N-Hydroxylated Phenacetin diffusion extracellular to periplasm, no gene assigned.
- O2 [periplasm] → O2 [cytosol]. O2 transport in via diffusion, periplasmatic, no gene assigned.
- O2 [extracellular space] ⇌ O2 [periplasm]. O2 diffusion extracellular to periplasm, no gene assigned.
- octadecanoate (n-C18:0) [extracellular space] ⇌ octadecanoate (n-C18:0) [periplasm]. octadecanoate (n-C18:0) diffusion extracellular to periplasm, no gene assigned.
- proton [periplasm] + octadecanoate (n-C18:0) [periplasm] → proton [cytosol] + octadecanoate (n-C18:0) [cytosol]. Octadecanoate transport via proton symport, periplasmatic, no gene assigned.
- O-Desmethylepigalantamine Glucuronide [extracellular space] ⇌ O-Desmethylepigalantamine Glucuronide [periplasm]. O-Desmethylepigalantamine Glucuronide diffusion extracellular to periplasm, no gene assigned.
- proton [periplasm] + O-Desmethylepigalantamine Glucuronide [periplasm] → proton [cytosol] + O-Desmethylepigalantamine Glucuronide [cytosol]. Glucuronate transport in via proton symport O-Desmethylepigalantamine Glucuronide, periplasmatic, no gene assigned.
- O-Desmethylepigalantamine [cytosol] → O-Desmethylepigalantamine [periplasm]. beta-glucuronidase reaction product export O-Desmethylepigalantamine, periplasmatic, no gene assigned.
- O-Desmethylepigalantamine [extracellular space] ⇌ O-Desmethylepigalantamine [periplasm]. O-Desmethylepigalantamine diffusion extracellular to periplasm, no gene assigned.
- O-Desmethylgalantamine Glucuronide [extracellular space] ⇌ O-Desmethylgalantamine Glucuronide [periplasm]. O-Desmethylgalantamine Glucuronide diffusion extracellular to periplasm, no gene assigned.
- proton [periplasm] + O-Desmethylgalantamine Glucuronide [periplasm] → proton [cytosol] + O-Desmethylgalantamine Glucuronide [cytosol]. Glucuronate transport in via proton symport O-Desmethylgalantamine Glucuronide, periplasmatic, no gene assigned.
- O-Desmethylgalantamine [cytosol] → O-Desmethylgalantamine [periplasm]. beta-glucuronidase reaction product export O-Desmethylgalantamine, periplasmatic, no gene assigned.
- O-Desmethylgalantamine [extracellular space] ⇌ O-Desmethylgalantamine [periplasm]. O-Desmethylgalantamine diffusion extracellular to periplasm, no gene assigned.
- Etravarine Monohydroxylated Glucuronide (M7) [extracellular space] ⇌ Etravarine Monohydroxylated Glucuronide (M7) [periplasm]. Etravarine Monohydroxylated Glucuronide (M7) diffusion extracellular to periplasm, no gene assigned.
- proton [periplasm] + Etravarine Monohydroxylated Glucuronide (M7) [periplasm] → proton [cytosol] + Etravarine Monohydroxylated Glucuronide (M7) [cytosol]. Glucuronate transport in via proton symport Etravarine Monohydroxylated Glucuronide (M7), periplasmatic, no gene assigned.
- Etravarine Monohydroxylated (M1, M2, M3) [cytosol] → Etravarine Monohydroxylated (M1, M2, M3) [periplasm]. beta-glucuronidase reaction product export Etravarine Monohydroxylated (M1  M2  M3), periplasmatic, no gene assigned.
- Etravarine Monohydroxylated (M1, M2, M3) [extracellular space] ⇌ Etravarine Monohydroxylated (M1, M2, M3) [periplasm]. Etravarine Monohydroxylated (M1, M2, M3) diffusion extracellular to periplasm, no gene assigned.
- Phenobarbital O-Glucuronide [extracellular space] ⇌ Phenobarbital O-Glucuronide [periplasm]. Phenobarbital O-Glucuronide diffusion extracellular to periplasm, no gene assigned.
- proton [periplasm] + Phenobarbital O-Glucuronide [periplasm] → proton [cytosol] + Phenobarbital O-Glucuronide [cytosol]. Glucuronate transport in via proton symport Phenobarbital O-Glucuronide, periplasmatic, no gene assigned.
- P-Hydroxyphenobarbital [cytosol] → P-Hydroxyphenobarbital [periplasm]. beta-glucuronidase reaction product export P-Hydroxyphenobarbital, periplasmatic, no gene assigned.
- P-Hydroxyphenobarbital [extracellular space] ⇌ P-Hydroxyphenobarbital [periplasm]. P-Hydroxyphenobarbital diffusion extracellular to periplasm, no gene assigned.
- phenylacetate [extracellular space] ⇌ phenylacetate [periplasm]. phenylacetate diffusion extracellular to periplasm, no gene assigned.
- proton [periplasm] + phenylacetate [periplasm] ⇌ proton [cytosol] + phenylacetate [cytosol]. phenylacetate transport in via proton symporter, periplasmatic, no gene assigned.
- Lead [extracellular space] ⇌ Lead [periplasm]. Lead diffusion extracellular to periplasm, no gene assigned.
- ATP [cytosol] + Water [cytosol] + Lead [cytosol] → ADP [cytosol] + proton [cytosol] + Lead [periplasm] + hydrogenphosphate [cytosol]. Lead (Pb+2) ABC transporter, periplasmatic, no gene assigned.
- p-Cresol [extracellular space] ⇌ p-Cresol [periplasm]. p-Cresol diffusion extracellular to periplasm, no gene assigned.
- proton [periplasm] + p-Cresol [periplasm] ⇌ proton [cytosol] + p-Cresol [cytosol]. p-cresol transport via proton symport, periplasmatic, no gene assigned.
- Protoheme [extracellular space] ⇌ Protoheme [periplasm]. Protoheme diffusion extracellular to periplasm, no gene assigned.
- ATP [cytosol] + Water [cytosol] + Protoheme [periplasm] → ADP [cytosol] + proton [cytosol] + Protoheme [cytosol] + hydrogenphosphate [cytosol]. Heme transport via ABC system, periplasmatic, no gene assigned.
- L-phenylalanine [extracellular space] ⇌ L-phenylalanine [periplasm]. L-phenylalanine diffusion extracellular to periplasm, no gene assigned.
- proton [periplasm] + L-phenylalanine [periplasm] → proton [cytosol] + L-phenylalanine [cytosol]. L-phenylalanine transport via proton symport, periplasmatic, no gene assigned.
- L-phenylalanine [periplasm] ⇌ L-phenylalanine [cytosol]. Transport of L-Phenylalanine  via Diffusion, periplasmatic, no gene assigned.
- 3-(3-Hydroxyphenyl)Propionate Glucuronide [extracellular space] ⇌ 3-(3-Hydroxyphenyl)Propionate Glucuronide [periplasm]. 3-(3-Hydroxyphenyl)Propionate Glucuronide diffusion extracellular to periplasm, no gene assigned.
- proton [periplasm] + 3-(3-Hydroxyphenyl)Propionate Glucuronide [periplasm] → proton [cytosol] + 3-(3-Hydroxyphenyl)Propionate Glucuronide [cytosol]. Glucuronate transport in via proton symport 3-(3-Hydroxyphenyl)Propionate Glucuronide, periplasmatic, no gene assigned.
- p-hydroxyphenylpropionic acid [cytosol] → p-hydroxyphenylpropionic acid [periplasm]. beta-glucuronidase reaction product export 3-(3-hydroxyphenyl)propionate, periplasmatic, no gene assigned.
- p-hydroxyphenylpropionic acid [extracellular space] ⇌ p-hydroxyphenylpropionic acid [periplasm]. p-hydroxyphenylpropionic acid diffusion extracellular to periplasm, no gene assigned.
- Phenacetin Glucuronide [extracellular space] ⇌ Phenacetin Glucuronide [periplasm]. Phenacetin Glucuronide diffusion extracellular to periplasm, no gene assigned.
- proton [periplasm] + Phenacetin Glucuronide [periplasm] → proton [cytosol] + Phenacetin Glucuronide [cytosol]. Glucuronate transport in via proton symport Phenacetin Glucuronide, periplasmatic, no gene assigned.
- Pimelate [extracellular space] ⇌ Pimelate [periplasm]. Pimelate diffusion extracellular to periplasm, no gene assigned.
- Pimelate [periplasm] ⇌ Pimelate [cytosol]. pimelate transport via diffusion, reversible, periplasmatic, no gene assigned.
- ATP [cytosol] + Water [cytosol] + hydrogenphosphate [periplasm] → ADP [cytosol] + proton [cytosol] + 2 hydrogenphosphate [cytosol]. phosphate transport via ABC system, periplasmatic, no gene assigned.
- proton [periplasm] + hydrogenphosphate [periplasm] → proton [cytosol] + hydrogenphosphate [cytosol]. PIt6b irreversible, periplasmatic, no gene assigned.
- 3 Sodium [periplasm] + hydrogenphosphate [periplasm] → 3 Sodium [cytosol] + hydrogenphosphate [cytosol]. PIt7ir, periplasmatic, no gene assigned.
- hydrogenphosphate [extracellular space] ⇌ hydrogenphosphate [periplasm]. hydrogenphosphate diffusion extracellular to periplasm, no gene assigned.
- (R)-Pantothenate [extracellular space] ⇌ (R)-Pantothenate [periplasm]. (R)-Pantothenate diffusion extracellular to periplasm, no gene assigned.
- Sodium [periplasm] + (R)-Pantothenate [periplasm] → Sodium [cytosol] + (R)-Pantothenate [cytosol]. Pantothenate sodium symporter, periplasmatic, no gene assigned.
- proton [cytosol] + Propionate [cytosol] ⇌ proton [periplasm] + Propionate [periplasm]. Propionate transport via proton symport reversible, periplasmatic, no gene assigned.
- Propionate [extracellular space] ⇌ Propionate [periplasm]. propionate diffusion extracellular to periplasm, no gene assigned.
- proton [cytosol] + Diphosphate [cytosol] → proton [periplasm] + Diphosphate [periplasm]. Diphosphate export via proton symport, periplasmatic, no gene assigned.
- Diphosphate [extracellular space] ⇌ Diphosphate [periplasm]. Diphosphate diffusion extracellular to periplasm, no gene assigned.
- Phenylpropanoate [extracellular space] ⇌ Phenylpropanoate [periplasm]. Phenylpropanoate diffusion extracellular to periplasm, no gene assigned.
- proton [periplasm] + Phenylpropanoate [periplasm] ⇌ proton [cytosol] + Phenylpropanoate [cytosol]. 3-phenylpropionate transport via proton symport, reversible, periplasmatic, no gene assigned.
- Probenecid Acyl Beta-D-Glucuronide [extracellular space] ⇌ Probenecid Acyl Beta-D-Glucuronide [periplasm]. Probenecid Acyl Beta-D-Glucuronide diffusion extracellular to periplasm, no gene assigned.
- proton [periplasm] + Probenecid Acyl Beta-D-Glucuronide [periplasm] → proton [cytosol] + Probenecid Acyl Beta-D-Glucuronide [cytosol]. Glucuronate transport in via proton symport Probenecid Acyl Beta-D-Glucuronide, periplasmatic, no gene assigned.
- Probenecid [cytosol] → Probenecid [periplasm]. beta-glucuronidase reaction product export Probenecid, periplasmatic, no gene assigned.
- Probenecid [extracellular space] ⇌ Probenecid [periplasm]. Probenecid diffusion extracellular to periplasm, no gene assigned.
- Prontosil Glucuronide [extracellular space] ⇌ Prontosil Glucuronide [periplasm]. Prontosil Glucuronide diffusion extracellular to periplasm, no gene assigned.
- proton [periplasm] + Prontosil Glucuronide [periplasm] → proton [cytosol] + Prontosil Glucuronide [cytosol]. Glucuronate transport in via proton symport Prontosil Glucuronide, periplasmatic, no gene assigned.
- Prontosil [cytosol] → Prontosil [periplasm]. beta-glucuronidase reaction product export Prontosil, periplasmatic, no gene assigned.
- Prontosil [extracellular space] ⇌ Prontosil [periplasm]. Prontosil diffusion extracellular to periplasm, no gene assigned.
- Propranolol Glucuronide [extracellular space] ⇌ Propranolol Glucuronide [periplasm]. Propranolol Glucuronide diffusion extracellular to periplasm, no gene assigned.
- proton [periplasm] + Propranolol Glucuronide [periplasm] → proton [cytosol] + Propranolol Glucuronide [cytosol]. Glucuronate transport in via proton symport Propranolol Glucuronide, periplasmatic, no gene assigned.
- Propranolol [cytosol] → Propranolol [periplasm]. beta-glucuronidase reaction product export Propranolol, periplasmatic, no gene assigned.
- Propranolol [extracellular space] ⇌ Propranolol [periplasm]. Propranolol diffusion extracellular to periplasm, no gene assigned.
- L-proline [extracellular space] ⇌ L-proline [periplasm]. L-proline diffusion extracellular to periplasm, no gene assigned.
- L-proline [periplasm] ⇌ L-proline [cytosol]. Transport of Proline via Pat4, periplasmatic, no gene assigned.
- ATP [cytosol] + Water [cytosol] + L-proline [periplasm] → ADP [cytosol] + proton [cytosol] + hydrogenphosphate [cytosol] + L-proline [cytosol]. L-proline transport via ABC system, periplasmatic, no gene assigned.
- proton [periplasm] + L-proline [periplasm] → proton [cytosol] + L-proline [cytosol]. L proline transport in via proton symport, periplasmatic, no gene assigned.
- Sodium [periplasm] + L-proline [periplasm] → Sodium [cytosol] + L-proline [cytosol]. Na+/Proline-L Symporter, periplasmatic, no gene assigned.
- Paroxetine Mii Glucuronide [extracellular space] ⇌ Paroxetine Mii Glucuronide [periplasm]. Paroxetine Mii Glucuronide diffusion extracellular to periplasm, no gene assigned.
- proton [periplasm] + Paroxetine Mii Glucuronide [periplasm] → proton [cytosol] + Paroxetine Mii Glucuronide [cytosol]. Glucuronate transport in via proton symport Paroxetine Mii Glucuronide, periplasmatic, no gene assigned.
- Paroxetine Mii [cytosol] → Paroxetine Mii [periplasm]. beta-glucuronidase reaction product export Paroxetine Mii, periplasmatic, no gene assigned.
- Paroxetine Mii [extracellular space] ⇌ Paroxetine Mii [periplasm]. Paroxetine Mii diffusion extracellular to periplasm, no gene assigned.
- Paroxetine Mi Glucuronide [extracellular space] ⇌ Paroxetine Mi Glucuronide [periplasm]. Paroxetine Mi Glucuronide diffusion extracellular to periplasm, no gene assigned.
- proton [periplasm] + Paroxetine Mi Glucuronide [periplasm] → proton [cytosol] + Paroxetine Mi Glucuronide [cytosol]. Glucuronate transport in via proton symport Paroxetine Mi Glucuronide, periplasmatic, no gene assigned.
- Paroxetine Mi [cytosol] → Paroxetine Mi [periplasm]. beta-glucuronidase reaction product export Paroxetine Mi, periplasmatic, no gene assigned.
- Paroxetine Mi [extracellular space] ⇌ Paroxetine Mi [periplasm]. Paroxetine Mi diffusion extracellular to periplasm, no gene assigned.
- pitavastatin-glucuronide [extracellular space] ⇌ pitavastatin-glucuronide [periplasm]. pitavastatin-glucuronide diffusion extracellular to periplasm, no gene assigned.
- proton [periplasm] + pitavastatin-glucuronide [periplasm] → proton [cytosol] + pitavastatin-glucuronide [cytosol]. Glucuronate transport in via proton symport pitavastatin-glucuronide, periplasmatic, no gene assigned.
- pitavastatin [cytosol] → pitavastatin [periplasm]. beta-glucuronidase reaction product export pitavastatin, periplasmatic, no gene assigned.
- pitavastatin [extracellular space] ⇌ pitavastatin [periplasm]. pitavastatin diffusion extracellular to periplasm, no gene assigned.
- pravastatin glucuronide [extracellular space] ⇌ pravastatin glucuronide [periplasm]. pravastatin glucuronide diffusion extracellular to periplasm, no gene assigned.
- proton [periplasm] + pravastatin glucuronide [periplasm] → proton [cytosol] + pravastatin glucuronide [cytosol]. Glucuronate transport in via proton symport pravastatin glucuronide, periplasmatic, no gene assigned.
- pravastatin [cytosol] → pravastatin [periplasm]. beta-glucuronidase reaction product export pravastatin, periplasmatic, no gene assigned.
- pravastatin [extracellular space] ⇌ pravastatin [periplasm]. pravastatin diffusion extracellular to periplasm, no gene assigned.
- Pyridoxamine [extracellular space] ⇌ Pyridoxamine [periplasm]. Pyridoxamine diffusion extracellular to periplasm, no gene assigned.
- ATP [cytosol] + Water [cytosol] + Pyridoxamine [periplasm] → ADP [cytosol] + proton [cytosol] + hydrogenphosphate [cytosol] + Pyridoxamine [cytosol]. Pyridoxamine transport via ECF transporter, periplasmatic, no gene assigned.
- Pyridoxine [extracellular space] ⇌ Pyridoxine [periplasm]. Pyridoxine diffusion extracellular to periplasm, no gene assigned.
- ATP [cytosol] + Water [cytosol] + Pyridoxine [periplasm] → ADP [cytosol] + proton [cytosol] + hydrogenphosphate [cytosol] + Pyridoxine [cytosol]. Pyridoxine transport via ECF transporter, periplasmatic, no gene assigned.
- Pyridoxal [extracellular space] ⇌ Pyridoxal [periplasm]. Pyridoxal diffusion extracellular to periplasm, no gene assigned.
- ATP [cytosol] + Water [cytosol] + Pyridoxal [periplasm] → ADP [cytosol] + proton [cytosol] + hydrogenphosphate [cytosol] + Pyridoxal [cytosol]. Pyridoxal transport via ECF transporter, periplasmatic, no gene assigned.
- Ubiquinone-8 [extracellular space] ⇌ Ubiquinone-8 [periplasm]. Ubiquinone-8 diffusion extracellular to periplasm, no gene assigned.
- Lactam N-Glucuronide Of R406 [extracellular space] ⇌ Lactam N-Glucuronide Of R406 [periplasm]. Lactam N-Glucuronide Of R406 diffusion extracellular to periplasm, no gene assigned.
- proton [periplasm] + Lactam N-Glucuronide Of R406 [periplasm] → proton [cytosol] + Lactam N-Glucuronide Of R406 [cytosol]. Glucuronate transport in via proton symport Lactam N-Glucuronide Of R406, periplasmatic, no gene assigned.
- R406 [cytosol] → R406 [periplasm]. beta-glucuronidase reaction product export R406, periplasmatic, no gene assigned.
- R406 [extracellular space] ⇌ R406 [periplasm]. R406 diffusion extracellular to periplasm, no gene assigned.
- Glucuronide R529 [extracellular space] ⇌ Glucuronide R529 [periplasm]. Glucuronide R529 diffusion extracellular to periplasm, no gene assigned.
- proton [periplasm] + Glucuronide R529 [periplasm] → proton [cytosol] + Glucuronide R529 [cytosol]. Glucuronate transport in via proton symport Glucuronide R529, periplasmatic, no gene assigned.
- R529 [cytosol] → R529 [periplasm]. beta-glucuronidase reaction product export R529, periplasmatic, no gene assigned.
- R529 [extracellular space] ⇌ R529 [periplasm]. R529 diffusion extracellular to periplasm, no gene assigned.
- R788 (Fostamatinib) [extracellular space] ⇌ R788 (Fostamatinib) [periplasm]. R788 (Fostamatinib) diffusion extracellular to periplasm, no gene assigned.
- regorafenib-N-ß-glucuronide [extracellular space] ⇌ regorafenib-N-ß-glucuronide [periplasm]. regorafenib-N-?î?Ö-glucuronide diffusion extracellular to periplasm, no gene assigned.
- proton [periplasm] + regorafenib-N-ß-glucuronide [periplasm] → proton [cytosol] + regorafenib-N-ß-glucuronide [cytosol]. Glucuronate transport in via proton symport regorafenib-glucuronide, periplasmatic, no gene assigned.
- Regorafenib [cytosol] → Regorafenib [periplasm]. beta-glucuronidase reaction product export regorafenib, periplasmatic, no gene assigned.
- Regorafenib [extracellular space] ⇌ Regorafenib [periplasm]. Regorafenib diffusion extracellular to periplasm, no gene assigned.
- Repaglinide Acyl-Beta-D-Glucuronide [extracellular space] ⇌ Repaglinide Acyl-Beta-D-Glucuronide [periplasm]. Repaglinide Acyl-Beta-D-Glucuronide diffusion extracellular to periplasm, no gene assigned.
- proton [periplasm] + Repaglinide Acyl-Beta-D-Glucuronide [periplasm] → proton [cytosol] + Repaglinide Acyl-Beta-D-Glucuronide [cytosol]. Glucuronate transport in via proton symport Repaglinide Acyl-Beta-D-Glucuronide, periplasmatic, no gene assigned.
- Repaglinide [cytosol] → Repaglinide [periplasm]. beta-glucuronidase reaction product export Repaglinide, periplasmatic, no gene assigned.
- Repaglinide [extracellular space] ⇌ Repaglinide [periplasm]. Repaglinide diffusion extracellular to periplasm, no gene assigned.
- Riboflavin [extracellular space] ⇌ Riboflavin [periplasm]. Riboflavin diffusion extracellular to periplasm, no gene assigned.
- proton [periplasm] + Riboflavin [periplasm] ⇌ proton [cytosol] + Riboflavin [cytosol]. riboflavin transport in via proton symport reversible, periplasmatic, no gene assigned.
- D-ribose [extracellular space] ⇌ D-ribose [periplasm]. D-ribose diffusion extracellular to periplasm, no gene assigned.
- ATP [cytosol] + Water [cytosol] + D-ribose [periplasm] → ADP [cytosol] + proton [cytosol] + hydrogenphosphate [cytosol] + D-ribose [cytosol]. D-ribose transport via ABC system, periplasmatic (EC 3.6.3.17), no gene assigned.
- ATP [cytosol] + Water [cytosol] + D-ribose [cytosol] → ADP [cytosol] + proton [cytosol] + hydrogenphosphate [cytosol] + D-ribose [periplasm]. D-ribose transport out via ABC system, periplasmatic, no gene assigned.
- SKF 104557 Carbamyl Glucuronide [extracellular space] ⇌ SKF 104557 Carbamyl Glucuronide [periplasm]. SKF 104557 Carbamyl Glucuronide diffusion extracellular to periplasm, no gene assigned.
- proton [periplasm] + SKF 104557 Carbamyl Glucuronide [periplasm] → proton [cytosol] + SKF 104557 Carbamyl Glucuronide [cytosol]. Glucuronate transport in via proton symport SKF 104557 Carbamyl Glucuronide, periplasmatic, no gene assigned.
- SKF 104557 (N-Despropyl Ropinirole) [cytosol] → SKF 104557 (N-Despropyl Ropinirole) [periplasm]. beta-glucuronidase reaction product export SKF 104557  (N-Despropyl Ropinirole), periplasmatic, no gene assigned.
- SKF 104557 (N-Despropyl Ropinirole) [extracellular space] ⇌ SKF 104557 (N-Despropyl Ropinirole) [periplasm]. SKF 104557  (N-Despropyl Ropinirole) diffusion extracellular to periplasm, no gene assigned.
- SKF 96990 Glucuronide [extracellular space] ⇌ SKF 96990 Glucuronide [periplasm]. SKF 96990 Glucuronide diffusion extracellular to periplasm, no gene assigned.
- proton [periplasm] + SKF 96990 Glucuronide [periplasm] → proton [cytosol] + SKF 96990 Glucuronide [cytosol]. Glucuronate transport in via proton symport SKF 96990 Glucuronide, periplasmatic, no gene assigned.
- SKF 96990 [cytosol] → SKF 96990 [periplasm]. beta-glucuronidase reaction product export SKF 96990, periplasmatic, no gene assigned.
- SKF 96990 [extracellular space] ⇌ SKF 96990 [periplasm]. SKF 96990 diffusion extracellular to periplasm, no gene assigned.
- SKF 89124 Glucuronide [extracellular space] ⇌ SKF 89124 Glucuronide [periplasm]. SKF 89124 Glucuronide diffusion extracellular to periplasm, no gene assigned.
- proton [periplasm] + SKF 89124 Glucuronide [periplasm] → proton [cytosol] + SKF 89124 Glucuronide [cytosol]. Glucuronate transport in via proton symport SKF 89124 Glucuronide, periplasmatic, no gene assigned.
- Hydroxy Ropinirole [cytosol] → Hydroxy Ropinirole [periplasm]. beta-glucuronidase reaction product export Hydroxy Ropinirole, periplasmatic, no gene assigned.
- Hydroxy Ropinirole [extracellular space] ⇌ Hydroxy Ropinirole [periplasm]. Hydroxy Ropinirole diffusion extracellular to periplasm, no gene assigned.
- rosuvastatin-glucuronide [extracellular space] ⇌ rosuvastatin-glucuronide [periplasm]. rosuvastatin-glucuronide diffusion extracellular to periplasm, no gene assigned.
- proton [periplasm] + rosuvastatin-glucuronide [periplasm] → proton [cytosol] + rosuvastatin-glucuronide [cytosol]. Glucuronate transport in via proton symport rosuvastatin-glucuronide, periplasmatic, no gene assigned.
- rosuvastatin [cytosol] → rosuvastatin [periplasm]. beta-glucuronidase reaction product export rosuvastatin, periplasmatic, no gene assigned.
- rosuvastatin [extracellular space] ⇌ rosuvastatin [periplasm]. rosuvastatin diffusion extracellular to periplasm, no gene assigned.
- R-6-Hydroxywarfarin Glucuronate [extracellular space] ⇌ R-6-Hydroxywarfarin Glucuronate [periplasm]. R-6-Hydroxywarfarin Glucuronate diffusion extracellular to periplasm, no gene assigned.
- R-6-Hydroxywarfarin Glucuronate [periplasm] + proton [periplasm] → R-6-Hydroxywarfarin Glucuronate [cytosol] + proton [cytosol]. Glucuronate transport in via proton symport R-6-Hydroxywarfarin Glucuronate, periplasmatic, no gene assigned.
- R-6-Hydroxywarfarin [cytosol] → R-6-Hydroxywarfarin [periplasm]. beta-glucuronidase reaction product export R-6-Hydroxywarfarin, periplasmatic, no gene assigned.
- R-6-Hydroxywarfarin [extracellular space] ⇌ R-6-Hydroxywarfarin [periplasm]. R-6-Hydroxywarfarin diffusion extracellular to periplasm, no gene assigned.
- R-7-Hydroxy Warfarin Glucuronate [extracellular space] ⇌ R-7-Hydroxy Warfarin Glucuronate [periplasm]. R-7-Hydroxy Warfarin Glucuronate diffusion extracellular to periplasm, no gene assigned.
- R-7-Hydroxy Warfarin Glucuronate [periplasm] + proton [periplasm] → R-7-Hydroxy Warfarin Glucuronate [cytosol] + proton [cytosol]. Glucuronate transport in via proton symport R-7-Hydroxy Warfarin Glucuronate, periplasmatic, no gene assigned.
- R-7-Hydroxywarfarin [cytosol] → R-7-Hydroxywarfarin [periplasm]. beta-glucuronidase reaction product export R-7-Hydroxywarfarin, periplasmatic, no gene assigned.
- R-7-Hydroxywarfarin [extracellular space] ⇌ R-7-Hydroxywarfarin [periplasm]. R-7-Hydroxywarfarin diffusion extracellular to periplasm, no gene assigned.
- R-8-Hydroxywarfarin Glucuronate [extracellular space] ⇌ R-8-Hydroxywarfarin Glucuronate [periplasm]. R-8-Hydroxywarfarin Glucuronate diffusion extracellular to periplasm, no gene assigned.
- R-8-Hydroxywarfarin Glucuronate [periplasm] + proton [periplasm] → R-8-Hydroxywarfarin Glucuronate [cytosol] + proton [cytosol]. Glucuronate transport in via proton symport R-8-Hydroxywarfarin Glucuronate, periplasmatic, no gene assigned.
- R-8-Hydroxywarfarin [cytosol] → R-8-Hydroxywarfarin [periplasm]. beta-glucuronidase reaction product export R-8-Hydroxywarfarin, periplasmatic, no gene assigned.
- R-8-Hydroxywarfarin [extracellular space] ⇌ R-8-Hydroxywarfarin [periplasm]. R-8-Hydroxywarfarin diffusion extracellular to periplasm, no gene assigned.
- Salicin [extracellular space] ⇌ Salicin [periplasm]. Salicin diffusion extracellular to periplasm, no gene assigned.
- Phosphoenolpyruvate [cytosol] + Salicin [periplasm] → Pyruvate [cytosol] + Salicin 6-phosphate [cytosol]. salicin transport via PEP:Pyr PTS, periplasmatic, no gene assigned.
- D-glucitol [extracellular space] ⇌ D-glucitol [periplasm]. D-glucitol diffusion extracellular to periplasm, no gene assigned.
- Phosphoenolpyruvate [cytosol] + D-glucitol [periplasm] → Pyruvate [cytosol] + D-Sorbitol 6-phosphate [cytosol]. D sorbitol transport via PEPPyr PTS, periplasmatic, no gene assigned.
- Sb-611855 (Intermediate Of M3) [cytosol] → Sb-611855 (Intermediate Of M3) [periplasm]. beta-glucuronidase reaction product export Sb-611855 (Intermediate Of M3), periplasmatic, no gene assigned.
- Sb-611855 (Intermediate Of M3) [extracellular space] ⇌ Sb-611855 (Intermediate Of M3) [periplasm]. Sb-611855 (Intermediate Of M3) diffusion extracellular to periplasm, no gene assigned.
- Sb_Y (Intermediate Of M4) [cytosol] → Sb_Y (Intermediate Of M4) [periplasm]. beta-glucuronidase reaction product export Sb_Y (Intermediate Of M4), periplasmatic, no gene assigned.
- Sb_Y (Intermediate Of M4) [extracellular space] ⇌ Sb_Y (Intermediate Of M4) [periplasm]. Sb_Y (Intermediate Of M4) diffusion extracellular to periplasm, no gene assigned.
- SCH 488128 [extracellular space] ⇌ SCH 488128 [periplasm]. SCH 488128 diffusion extracellular to periplasm, no gene assigned.
- proton [periplasm] + SCH 488128 [periplasm] → proton [cytosol] + SCH 488128 [cytosol]. Glucuronate transport in via proton symport SCH 488128, periplasmatic, no gene assigned.
- SCH 57871 Glucuronide [extracellular space] ⇌ SCH 57871 Glucuronide [periplasm]. SCH 57871 Glucuronide diffusion extracellular to periplasm, no gene assigned.

Subsystem: Transport, periplasmatic